One subsystem of Clostridium_sp_M62 (aitorres2/Analysis-of-Metabolic-Interactions-in-a-Synthetic-Consortium-Including-Butyrogenic-Gut-Microbes), a genome-scale metabolic model of an organism or community that the file does not name: 3 reactions and 6 genes.

reaction | equation | compartment | EC | gene rule | PMID
oxaloacetate carboxy-lyase (pyruvate-forming) | H+ + Oxaloacetate → CO2 + Pyruvate | cytosol | 4.1.1.112, 4.1.1.3, 7.2.4.2 | ((contig_12_271053_269986 or contig_30_28002_26887 or contig_36_158289_157174) and contig_30_26830_25469) or contig_7_81791_82891 or contig_9_32724_31621 | -
D-4-Hydroxy-2-oxoglutarate glyoxylate-lyase | (2R)-2-hydroxy-4-oxopentanedioate ⇌ Pyruvate + Glyoxalate | cytosol | 4.1.1.112, 4.1.1.3, 7.2.4.2 | (contig_12_271053_269986 or contig_30_28002_26887 or contig_36_158289_157174) and contig_30_26830_25469 | -
methyloxaloacetate carboxy-lyase (2-oxobutanoate-forming) | H+ + Methyloxaloacetate → CO2 + 2-Oxobutyrate | cytosol | 4.1.1.112, 4.1.1.3, 7.2.4.2 | (contig_12_271053_269986 or contig_30_28002_26887 or contig_36_158289_157174) and contig_30_26830_25469 | -

Subsystem: protocatechuate degradation I (meta-cleavage pathway)